One subsystem of Pseudomonas putida KT2440 (brsynth/rptools), a genome-scale metabolic model of Pseudomonas putida KT2440: 3 reactions and 6 genes.

reaction | equation | compartment | EC | gene rule | PMID
REE674EE6 | CoA + carboxyacetyl-[acyl-carrier protein] ⇌ malonyl-CoA + holo-[acyl-carrier protein] | cytoplasm | 2.3.1.-, 2.3.1.0, 2.3.1.39, 2.3.1.85, 2.3.1.86 | Q88LL7_PSEPK | -
R1BD00C68 | H(+) + malonyl-CoA + ADP + phosphate ⇌ acetyl-CoA + ATP + hydrogencarbonate | cytoplasm | 6.4.1.2 | ACCA_PSEPK and ACCD_PSEPK and Q88QD5_PSEPK and Q88QD6_PSEPK | -
R184BBAEB | H(+) + carboxyacetyl-[acyl-carrier protein] + acetyl-CoA → CoA + acetoacetyl-[acyl-carrier protein] + CO2 | cytoplasm | 2.3.1.180 | Q88ES4_PSEPK | -

Genes: Q88ES4_PSEPK, ACCA_PSEPK, ACCD_PSEPK, Q88QD5_PSEPK, Q88QD6_PSEPK, Q88LL7_PSEPK

Subsystem: metacyc:fatty acid biosynthesis initiation I